One subsystem of 1122992.3 (emmamglass/bacterialvaginosis_interactions), a genome-scale metabolic model of Hoylesella timonensis 4401737 = DSM 22865 = JCM 15640: 11 reactions and 9 genes.
The model file names no subsystems; reactions are grouped by the subsystem or pathway that their identifiers have in BiGG, VMH, KEGG or MetaCyc, so a group may be only a fragment of its pathway.
The model names genes by KEGG entries, such as poc:NCTC13071_00570. These are probably homologs, not this organism's own genes.

1. (E)-4-hydroxy-3-methylbut-2-en-1-yl-diphosphate:oxidized ferredoxin, EC 1.17.7.1
   2-C-methyl-D-erythritol2-4-cyclodiphosphate + 2 H+ + 2 Reducedferredoxin <=> 1-Hydroxy-2-methyl-2-butenyl 4-diphosphate + H2O + 2 Oxidizedferredoxin  (cytosol)
   Genes: poc:NCTC13071_00570

2. (E)-4-hydroxy-3-methylbut-2-en-1-yl diphosphate reductase, EC 1.17.1.2
   NADH + H+ + 1-Hydroxy-2-methyl-2-butenyl 4-diphosphate => DMAPP + H2O + NAD  (cytosol)
   Genes: pdt:Prede_1540 or piv:NCTC13079_00754

3. (2E,6E)-farnesyl diphosphate synthetase, EC 2.5.1.1
   Isopentenyldiphosphate + DMAPP => PPi + H+ + Geranyldiphosphate  (cytosol)
   Genes: peo:AS203_09385

4. (2E,6E)-farnesyl diphosphate synthase, EC 2.5.1.10
   Geranyldiphosphate + Isopentenyldiphosphate => PPi + H+ + Farnesyldiphosphate  (cytosol)
   Genes: peo:AS203_09385

5. (2E,6E)-Farnesyl-Diphosphate:Isopentenyl-Diphosphate Farnesyltranstransferase (Adding 5 Isopentenyl Units), EC 2.5.1.90
   Farnesyldiphosphate + 5 Isopentenyldiphosphate => 5 PPi + 5 H+ + Farnesylfarnesylgeraniol  (cytosol)
   Genes: poc:NCTC13071_00515

6. Trans,Trans-Farnesyl-Diphosphate:Isopentenyl-Diphosphate Farnesyltranstransferase, EC 2.5.1.29
   Isopentenyldiphosphate + Farnesyldiphosphate => Geranylgeranyl diphosphate + PPi + H+  (cytosol)
   Genes: peo:AS203_09385

7. (E)-4-hydroxy-3-methylbut-2-en-1-yl diphosphate reductase, EC 1.17.1.2
   NADPH + H+ + 1-Hydroxy-2-methyl-2-butenyl 4-diphosphate => H2O + NADP + Isopentenyldiphosphate  (cytosol)
   Genes: pdt:Prede_1540 or piv:NCTC13079_00754

8. Di-Trans,Poly-Cis-Decaprenyl-Diphosphate:Isopentenyl-Diphosphate, EC 2.5.1.31
   7 Isopentenyldiphosphate + trans,trans,cis-Geranylgeranyl diphosphate => Bactoprenyl diphosphate + 7 PPi + 7 H+  (cytosol)
   Genes: pje:CRM71_07985

9. 1-Deoxy-D-xylulose-5-phosphate isomeroreductase, EC 1.1.1.267
   2-C-methyl-D-erythritol4-phosphate + NADP <=> 1-deoxy-D-xylulose5-phosphate + NADPH + H+  (cytosol)
   Genes: peo:AS203_10560

10. 2-C-methyl-D-erythritol 2,4-cyclodiphosphate synthase, EC 4.6.1.12
   CMP + 2-C-methyl-D-erythritol2-4-cyclodiphosphate => 2-phospho-4--cytidine5-diphospho-2-C-methyl-D-erythritol  (cytosol)
   Genes: pdn:HMPREF9137_0681

11. Cdp-Me Kinase, EC 2.7.1.148
   4--cytidine5-diphospho-2-C-methyl-D-erythritol + ATP <=> ADP + H+ + 2-phospho-4--cytidine5-diphospho-2-C-methyl-D-erythritol  (cytosol)
   Genes: pje:CRM71_10745

Genes: poc:NCTC13071_00570, peo:AS203_10560, pdn:HMPREF9137_0681, pje:CRM71_07985, poc:NCTC13071_00515, pje:CRM71_10745, pdt:Prede_1540, piv:NCTC13079_00754, peo:AS203_09385

Subsystem: Terpenoid backbone biosynthesis